# Cardiolipin Biosynthesis CL(i-12:0/14:0/16:0/25:0) (SMP0230950)

Organism: Homo sapiens
Category: Metabolite Pathway / Metabolic

## Description
Cardiolipin (CL) is an important component of the inner mitochondrial membrane where it constitutes about 20% of the total lipid composition. It is essential for the optimal function of numerous enzymes that are involved in mitochondrial energy metabolism (Wikipedia). Cardiolipin biosynthesis occurs mainly in the mitochondria, but there also exists an alternative synthesis route for CDP-diacylglycerol that takes place in the endoplasmic reticulum. This second route may supplement this pathway. All membrane-localized enzymes are coloured dark green in the image. First, dihydroxyacetone phosphate (or glycerone phosphate) from glycolysis is used by the cytosolic enzyme glycerol-3-phosphate dehydrogenase [NAD(+)] to synthesize sn-glycerol 3-phosphate. Second, the mitochondrial outer membrane enzyme glycerol-3-phosphate acyltransferase esterifies an acyl-group to the sn-1 position of sn-glycerol 3-phosphate to form 1-acyl-sn-glycerol 3-phosphate (lysophosphatidic acid or LPA). Third, the enzyme 1-acyl-sn-glycerol-3-phosphate acyltransferase converts LPA into phosphatidic acid (PA or 1,2-diacyl-sn-glycerol 3-phosphate) by esterifying an acyl-group to the sn-2 position of the glycerol backbone. PA is then transferred to the inner mitochondrial membrane to continue cardiolipin synthesis. Fourth, magnesium-dependent phosphatidate cytidylyltransferase catalyzes the conversion of PA into CDP-diacylglycerol. Fifth, CDP-diacylglycerol--glycerol-3-phosphate 3-phosphatidyltransferase synthesizes phosphatidylglycerophosphate (PGP). Sixth, phosphatidylglycerophosphatase and protein-tyrosine phosphatase dephosphorylates PGP to form phosphatidylglycerol (PG). Last, cardiolipin synthase catalyzes the synthesis of cardiolipin by transferring a phosphatidyl group from a second CDP-diacylglycerol to PG. It requires a divalent metal cation cofactor.

## References
PMID 16678169, PMID 21173190, PMID 22409430, PMID 18238778, PMID 16460752, PMID 24549054, PMID 7772607, PMID 14702039, PMID 17974005